One subsystem of model_aferrooxidans_v4_clone (jcapels/boimmg), a genome-scale metabolic model of an organism or community that the file does not name: 7 reactions and 13 genes.

1. ATP + L-Citrulline + L-Aspartate <=> AMP + Diphosphate + N-(L-Arginino)succinate, EC 6.3.4.5
   L-Aspartate + ATP + L-Citrulline ⇌ Diphosphate + AMP + N-(L-Arginino)succinate  (inside)

2. N-(L-Arginino)succinate <=> Fumarate + L-Arginine, EC 4.3.2.1
   N-(L-Arginino)succinate ⇌ L-Arginine + Fumarate  (inside)
   Genes: AFER_RS08590

3. ATP + L-Glutamate + Ammonia => ADP + Orthophosphate + L-Glutamine, EC 6.3.1.2
   L-Glutamate + Ammonia + ATP → ADP + Orthophosphate + L-Glutamine  (inside)
   Genes: AFER_RS01260 or AFER_RS01255

4. L-Glutamine + H2O => L-Glutamate + Ammonia, EC 4.3.3.6, 1.4.1.13, 3.5.1.2, 4.3.2.10, 6.3.5.2, 6.3.5.5, 6.3.5.4, 3.5.1.38, 6.3.4.2, 1.4.7.1
   H2O + L-Glutamine → L-Glutamate + Ammonia  (inside)
   Genes: pdxS [AFER_RS06280] or hisF [AFER_RS05665] or pyrG [AFER_RS05810] or pdxT [AFER_RS06275] or AFER_RS05675 or guaA [AFER_RS02365] or AFER_RS05675 or pdxT [AFER_RS06275]

5. N-Acetylornithine + 2-Oxoglutarate <=> N-Acetyl-L-glutamate 5-semialdehyde + L-Glutamate, EC 2.6.1.11
   2-Oxoglutarate + N-Acetylornithine ⇌ L-Glutamate + N-Acetyl-L-glutamate 5-semialdehyde  (inside)
   Genes: AFER_RS06120 or AFER_RS04845

6. L-Aspartate + 2-Oxoglutarate <=> Oxaloacetate + L-Glutamate, EC 2.6.1.1
   L-Aspartate + 2-Oxoglutarate ⇌ L-Glutamate + Oxaloacetate  (inside)
   Genes: AFER_RS07925

7. L-Glutamate + NAD+ + H2O <=> 2-Oxoglutarate + Ammonia + NADH + H+, EC 1.4.1.2, 1.4.1.3
   H2O + L-Glutamate + NAD+ ⇌ H+ + Ammonia + NADH + 2-Oxoglutarate  (inside)
   Genes: AFER_RS10715

Genes: AFER_RS01260, AFER_RS01255, AFER_RS06120, AFER_RS04845, AFER_RS07925, AFER_RS10715, AFER_RS08590, pdxS, hisF, pyrG, pdxT, AFER_RS05675, guaA

Subsystem: Arginine biosynthesis